One subsystem of VYCS01-draft (chinnyy/Gapseq_sponge_MAGs), a genome-scale metabolic model of an organism or community that the file does not name: 6 reactions and 2 genes.

reaction | equation | compartment | EC | gene rule | PMID
3-Hydroxypropionyl-CoA hydro-lyase | 3-Hydroxypropanoyl-CoA ⇌ H2O + Acrylyl-CoA | cytosol | 4.2.1.17 | contig_1_990876_989896 and contig_1_1255121_1254363 | -
acyl-CoA oxidase (octadecanoyl-CoA), peroxisomal | H+ + O2 + strcoa → H2O2 + (2E)-Octadecenoyl-CoA | cytosol | 1.3.3.6 | - | -
acyl-CoA oxidase (hexadecanoyl-CoA), peroxisomal | O2 + Palmitoyl-CoA → (2E)-Hexadecenoyl-CoA + H2O2 | cytosol | 1.3.3.6 | - | -
acyl-CoA oxidase | O2 + Myristoyl-CoA → (2E)-Tetradecenoyl-CoA + H2O2 | cytosol | 1.3.3.6 | - | -
acyl-CoA oxidase (dodecanoyl-CoA), peroxisomal | O2 + Lauroyl-CoA → (2E)-Dodecenoyl-CoA + H2O2 | cytosol | 1.3.3.6 | - | -
acyl-CoA oxidase (decanoyl-CoA), peroxisomal | O2 + Decanoyl-CoA → (2E)-Decenoyl-CoA + H2O2 | cytosol | 1.3.3.6 | - | -

Subsystem: propanoyl-CoA degradation II